Galactose metabolism in Microcystis aeruginosa PCC 9701
Subsystem of Microcystis_aeruginosa_PCC_9701_net_KBase_model (jackmeersman/ComputationalBiologyResearch), a genome-scale metabolic model of Microcystis aeruginosa PCC 9701. It holds 3 reactions and 7 genes.
The model file names no subsystems; reactions are grouped by the subsystem or pathway that their identifiers have in BiGG, VMH, KEGG or MetaCyc, so a group may be only a fragment of its pathway.

1. ATP:D-tagatose-6-phosphate 1-phosphotransferase (rxn02314_c0), EC 2.7.1.11, 2.7.1.144, 2.7.1.56
   ATP + D-Tagatose 6-phosphate <-> ADP + H+ + D-Tagatose 1,6-biphosphate  (cytosol_0)
   Genes: kb|g.27461.CDS.260 or kb|g.27461.CDS.4029

2. UDPglucose 4-epimerase (rxn00214_c0), EC 5.1.3.2
   UDP-glucose <-> UDP-galactose  (cytosol_0)
   Genes: kb|g.27461.CDS.3174 or kb|g.27461.CDS.3123 or kb|g.27461.CDS.1967 or kb|g.27461.CDS.2475

3. 2 dehydro 3 deoxy D galactonate 6 phosphate D glyceraldehyde 3 phosphate lyase pyruvate forming (rxn00783_c0), EC 4.1.2.21, 4.1.2.55
   2-Dehydro-3-deoxy-D-galactonate 6-phosphate <-> Pyruvate + Glyceraldehyde3-phosphate  (cytosol_0)
   Genes: kb|g.27461.CDS.4695

Genes: kb|g.27461.CDS.260, kb|g.27461.CDS.4029, kb|g.27461.CDS.3174, kb|g.27461.CDS.3123, kb|g.27461.CDS.1967, kb|g.27461.CDS.2475, kb|g.27461.CDS.4695